# Pyrimidine metabolism - Chlamydia trachomatis C/TW-3
KEGG pathway ctct00240
Organism: Chlamydia trachomatis C/TW-3 (Prokaryotes > Bacteria > Chlamydiota > Chlamydia)
Projected from a reference pathway through KEGG orthologs, so not all of it need apply to this organism.
Class: Metabolism > Nucleotide metabolism

## Pyrimidine ribonucleotide biosynthesis, UMP => UDP/UTP,CDP/CTP (module M00052, complete in this genome)
(1) UMP <=> UDP. ATP + UMP <=> ADP + UDP (R00158, EC 2.7.4.22). Catalysed by uridylate kinase: CTW3_03775.
(2) UDP <=> UTP. ATP + UDP <=> ADP + UTP (R00156, EC 2.7.4.6). Catalysed by nucleoside-diphosphate kinase: ndk (CTW3_02790).
(3) UTP => CTP. ATP + UTP + Ammonia <=> ADP + Orthophosphate + CTP (R00571, EC 6.3.4.2). Catalysed by CTP synthase: pyrG (CTW3_00990). Alternatively: ATP + UTP + L-Glutamine + H2O <=> ADP + Orthophosphate + CTP + L-Glutamate (R00573, EC 6.3.4.2). Catalysed by CTP synthase: pyrG.
(4) CTP <=> CDP. ATP + CDP <=> ADP + CTP (R00570, EC 2.7.4.6). Catalysed by nucleoside-diphosphate kinase: ndk.

## Deoxyribonucleotide biosynthesis, ADP/GDP/CDP/UDP => dATP/dGTP/dCTP/dUTP (module M00053, complete in this genome)
(1) ADP => dADP. dADP + Thioredoxin disulfide + H2O <=> Thioredoxin + ADP (R02017, EC 1.17.4.1). Catalysed by ribonucleoside-diphosphate reductase alpha chain: CTW3_04645; ribonucleoside-diphosphate reductase beta chain: CTW3_04650.
(2) dADP => dATP. ATP + dADP <=> ADP + dATP (R01137, EC 2.7.4.6). Catalysed by nucleoside-diphosphate kinase: ndk.
(3) New starting compound: GDP => dGDP. dGDP + Thioredoxin disulfide + H2O <=> GDP + Thioredoxin (R02019, EC 1.17.4.1). Catalysed by ribonucleoside-diphosphate reductase alpha chain: CTW3_04645; ribonucleoside-diphosphate reductase beta chain: CTW3_04650.
(4) dGDP => dGTP. ATP + dGDP <=> ADP + dGTP (R01857, EC 2.7.4.6). Catalysed by nucleoside-diphosphate kinase: ndk.
(5) New starting compound: CDP => dCDP. dCDP + Thioredoxin disulfide + H2O <=> Thioredoxin + CDP (R02024, EC 1.17.4.1). Catalysed by ribonucleoside-diphosphate reductase alpha chain: CTW3_04645; ribonucleoside-diphosphate reductase beta chain: CTW3_04650.
(6) dCDP <=> dCTP. ATP + dCDP <=> ADP + dCTP (R02326, EC 2.7.4.6). Catalysed by nucleoside-diphosphate kinase: ndk.
(7) New starting compound: UDP => dUDP. dUDP + Thioredoxin disulfide + H2O <=> Thioredoxin + UDP (R02018, EC 1.17.4.1). Catalysed by ribonucleoside-diphosphate reductase alpha chain: CTW3_04645; ribonucleoside-diphosphate reductase beta chain: CTW3_04650.
(8) dUDP <=> dUTP. ATP + dUDP <=> ADP + dUTP (R02331, EC 2.7.4.6). Catalysed by nucleoside-diphosphate kinase: ndk.

## Pyrimidine deoxyribonucleotide biosynthesis, UDP => dTTP (module M00938, partly present)
(1) UDP => dUDP. Reaction R02018 (CTW3_04645, CTW3_04650), as in step 7 of module M00053.
(2) dUDP <=> dUTP. Reaction R02331 (ndk), as in step 8 of module M00053.
(3) dUTP => dUMP. dUTP + H2O <=> dUMP + Diphosphate (R02100, EC 3.6.1.23). Catalysed by dUTP diphosphatase: CTW3_01580.
(4) dUMP => dTMP. Reaction R02101 or R06613. No gene is listed for this step.
(5) dTMP => dTDP. ATP + dTMP <=> ADP + dTDP (R02094, EC 2.7.4.9). Catalysed by dTMP kinase: CTW3_01015.
(6) dTDP <=> dTTP. ATP + dTDP <=> ADP + dTTP (R02093, EC 2.7.4.6). Catalysed by nucleoside-diphosphate kinase: ndk.

## Further reactions
- UMP => Uridine. UMP + H2O <=> Uridine + Orthophosphate (R00963, EC 3.1.3.5). Catalysed by 5'/3'-nucleotidase: CTW3_01175.
- dUMP => dUDP. ATP + dUMP <=> ADP + dUDP (R02098, EC 2.7.4.9). Catalysed by dTMP kinase: CTW3_01015.
- dUMP => Deoxyuridine. dUMP + H2O <=> Deoxyuridine + Orthophosphate (R02102, EC 3.1.3.5). Catalysed by 5'/3'-nucleotidase: CTW3_01175.
- dTMP => Thymidine. dTMP + H2O <=> Thymidine + Orthophosphate (R01569, EC 3.1.3.5). Catalysed by 5'/3'-nucleotidase: CTW3_01175.
- dTTP => dTMP. dTTP + H2O <=> dTMP + Diphosphate (R11323, EC 3.6.1.-). Catalysed by nucleoside triphosphate pyrophosphatase: CTW3_01900.
- UTP => UMP. UTP + H2O <=> UMP + Diphosphate (R00662, EC 3.6.1.-). Catalysed by nucleoside triphosphate pyrophosphatase: CTW3_01900.
- CTP => CMP. CTP + H2O <=> CMP + Diphosphate (R00515, EC 3.6.1.-). Catalysed by nucleoside triphosphate pyrophosphatase: CTW3_01900.
- CMP => Cytidine. CMP + H2O <=> Cytidine + Orthophosphate (R00511, EC 3.1.3.5). Catalysed by 5'/3'-nucleotidase: CTW3_01175.
- CMP <=> CDP. ATP + CMP <=> ADP + CDP (R00512, EC 2.7.4.25). Catalysed by CMP/dCMP kinase: CTW3_02500.
- dCMP => Deoxycytidine. dCMP + H2O <=> Deoxycytidine + Orthophosphate (R01664, EC 3.1.3.5). Catalysed by 5'/3'-nucleotidase: CTW3_01175.
- dCMP <=> dCDP. ATP + dCMP <=> ADP + dCDP (R01665, EC 2.7.4.25). Catalysed by CMP/dCMP kinase: CTW3_02500.
- 2'-Deoxy-5-hydroxymethylcytidine-5'-diphosphate => 2'-Deoxy-5-hydroxymethylcytidine-5'-triphosphate. 2'-Deoxy-5-hydroxymethylcytidine-5'-diphosphate + ATP <=> 2'-Deoxy-5-hydroxymethylcytidine-5'-triphosphate + ADP (R00139, EC 2.7.4.6). Catalysed by nucleoside-diphosphate kinase: ndk.
- dCTP => dUTP. dCTP + H2O <=> dUTP + Ammonia (R02325, EC 3.5.4.13). Catalysed by dCTP deaminase: CTW3_00210.
- 3'-UMP => Uridine. 3'-UMP + H2O <=> Uridine + Orthophosphate (R01877, EC 3.1.3.6). Catalysed by 5'/3'-nucleotidase: CTW3_01175.
- 3'-CMP => Cytidine. 3'-CMP + H2O <=> Cytidine + Orthophosphate (R02370, EC 3.1.3.6). Catalysed by 5'/3'-nucleotidase: CTW3_01175.

## Compounds on the reference map, across all species
UDP; DNA; RNA; CMP; CTP; L-Glutamine; UTP; Urea; beta-Alanine; UMP; Uracil; CDP; 5-Phospho-alpha-D-ribose 1-diphosphate; Carbamoyl phosphate; Thymine; Thymidine; 3-Oxopropanoate; dCMP; Orotate; Uridine; (S)-Dihydroorotate; dTDP; dTMP; dUMP; Cytosine; Malonate; 5,6-Dihydrouracil; N-Carbamoyl-L-aspartate; dCTP; dTTP; dUTP; Cytidine; Deoxyuridine; 2-Deoxy-D-ribose 1-phosphate; dCDP; Barbiturate; Deoxycytidine; 3',5'-Cyclic CMP; 3-Hydroxypropanoate; Orotidine 5'-phosphate; Pseudouridine 5'-phosphate; (R)-3-Amino-2-methylpropanoate; dUDP; 3'-UMP; Carbamate; Pseudouridine; Methylmalonate; 2',3'-Cyclic CMP; 2',3'-Cyclic UMP; 5-Methylcytosine; 3-Ureidopropionate; 5-Hydroxymethyldeoxycytidylate; 5-Methylbarbiturate; 3'-CMP; P1,P4-Bis(5'-uridyl) tetraphosphate; 2'-Deoxy-5-hydroxymethylcytidine-5'-diphosphate; 2'-Deoxy-5-hydroxymethylcytidine-5'-triphosphate; 3-Oxo-3-ureidopropanoate; (Z)-3-Ureidoacrylate peracid; (Z)-3-Peroxyaminoacrylate; Aminoacrylate; Ureidoacrylate; 3-Oxo-3-ureidoisobutyrate; (R)-5,6-Dihydrothymine; (R)-3-Ureidoisobutyrate; 3',5'-Cyclic UMP

## Modules complete in this genome
- Pyrimidine ribonucleotide biosynthesis, UMP => UDP/UTP,CDP/CTP (M00052)
- Deoxyribonucleotide biosynthesis, ADP/GDP/CDP/UDP => dATP/dGTP/dCTP/dUTP (M00053)

## Related pathways
- Pentose phosphate pathway; Alanine, aspartate and glutamate metabolism; Valine, leucine and isoleucine degradation
